One subsystem of Path2Models BMID000000140595, a genome-scale metabolic model of Desulfovibrio vulgaris (strain Miyazaki F / DSM 19637): 37 reactions and 52 genes.
The model assigns no subsystems; reactions are grouped by the KEGG pathway of their KEGG reaction, so a group may be only a fragment of its pathway. Arrows are two-way because the pipeline did not curate directions.

reaction | equation | compartment | EC | gene rule | PMID
D-fructose-1,6-bisphosphate D-glyceraldehyde-3-phosphate-lyase (glycerone-phosphate-forming) | D-fructofuranose 1,6-bisphosphate(4-) ⇌ D-glyceraldehyde 3-phosphate + glycerone phosphate | intracellular | 4.1.2.13 | DvMF_0013 or DvMF_1751 | -
D-glyceraldehyde-3-phosphate:NAD+ oxidoreductase (phosphorylating) | H(+) + NADH(2-) + 3-phosphonato-D-glyceroyl phosphate(4-) ⇌ D-glyceraldehyde 3-phosphate + NAD(+) + phosphate | intracellular | 1.2.1.12, 1.2.1.13, 1.2.1.59 | DvMF_0012 or DvMF_1440 | -
D-glyceraldehyde-3-phosphate aldose-ketose-isomerase | glycerone phosphate ⇌ D-glyceraldehyde 3-phosphate | intracellular | 5.3.1.1 | DvMF_0348 | -
D-glyceraldehyde 3-phosphate:NADP+ oxidoreductase | H2O + NADP(+) + D-glyceraldehyde 3-phosphate ⇌ 2 H(+) + 3-phospho-D-glycerate + NADPH | intracellular | 1.2.1.9 | DvMF_1780 or DvMF_1956 or DvMF_2671 | -
2-Phospho-D-glycerate 2,3-phosphomutase | 3-phospho-D-glycerate ⇌ 2-phospho-D-glycerate | intracellular | 5.4.2.1, 5.4.2.4 | DvMF_0439 or DvMF_0633 or DvMF_1414 or DvMF_1462 | -
2-phospho-D-glycerate hydro-lyase (phosphoenolpyruvate-forming) | H2O + phosphoenolpyruvate ⇌ 2-phospho-D-glycerate | intracellular | 4.2.1.11 | DvMF_1810 | -
ATP:3-phospho-D-glycerate 1-phosphotransferase | 3-phosphonato-D-glyceroyl phosphate(4-) + ADP ⇌ 3-phospho-D-glycerate + ATP | intracellular | 2.7.2.3 | DvMF_0975 | -
D-glyceraldehyde-3-phosphate:ferredoxin oxidoreductase | 2 H(+) + 3-phospho-D-glycerate + 2 reduced ferredoxin ⇌ 2 oxidized ferredoxin + H2O + D-glyceraldehyde 3-phosphate | intracellular | 1.2.7.5, 1.2.7.6 | DvMF_1956 or DvMF_2671 or DvMF_1780 | -
D-glyceraldehyde-3-phosphate:NADP+ oxidoreductase (phosphorylating) | H(+) + 3-phosphonato-D-glyceroyl phosphate(4-) + NADPH ⇌ NADP(+) + D-glyceraldehyde 3-phosphate + phosphate | intracellular | 1.2.1.13, 1.2.1.59 | DvMF_0012 or DvMF_1440 | -
Acetaldehyde:NADP+ oxidoreductase | H2O + NADP(+) + acetaldehyde ⇌ 2 H(+) + acetate + NADPH | intracellular | 1.2.1.3, 1.2.1.4, 1.2.1.5 | DvMF_2633 | -
Acetaldehyde:NAD+ oxidoreductase | H2O + acetaldehyde + NAD(+) ⇌ 2 H(+) + NADH(2-) + acetate | intracellular | 1.17.1.4, 1.2.1.18, 1.2.1.19, 1.2.1.21, 1.2.1.22, 1.2.1.24, 1.2.1.28, 1.2.1.3, 1.2.1.31, 1.2.1.32, 1.2.1.36, 1.2.1.39, 1.2.1.41, 1.2.1.46, 1.2.1.47, 1.2.1.48, 1.2.1.5, 1.2.1.69, 1.2.1.8, 1.5.1.12 | DvMF_2633 | -
Acetate:CoA ligase (AMP-forming) | diphosphate(3-) + AMP + acetyl-CoA(4-) ⇌ CoA + acetate + ATP | intracellular | 6.2.1.1 | DvMF_0003 or DvMF_1775 or DvMF_2783 | -
Acetate:CoA ligase (ADP-forming) | CoA + acetate + ATP ⇌ acetyl-CoA(4-) + ADP + phosphate | intracellular | 6.2.1.13 | DvMF_0003 or DvMF_1775 or DvMF_2783 | -
pyruvate:ferredoxin 2-oxidoreductase (CoA-acetylating) | H(+) + CO(2) + reduced ferredoxin + acetyl-CoA(4-) ⇌ CoA + oxidized ferredoxin + pyruvate | intracellular | 1.2.7.-, 1.2.7.1 | DvMF_0222 or DvMF_1860 | -
ATP:pyruvate 2-O-phosphotransferase | pyruvate + ATP ⇌ H(+) + ADP + phosphoenolpyruvate | intracellular | 2.7.1.40 | DvMF_0965 or DvMF_3160 or DvMF_0416 or DvMF_1987 or DvMF_1990 or DvMF_2187 or DvMF_2339 | -
pyruvate:thiamin diphosphate acetaldehydetransferase (decarboxylating) | H(+) + H(+) + pyruvate + Thiamine diphosphate ⇌ CO(2) + 2-Hydroxyethyl-ThPP | intracellular | 1.2.4.1, 2.2.1.6, 4.1.1.1 | DvMF_0153 or DvMF_0154 or DvMF_1882 or DvMF_1883 or DvMF_2624 or DvMF_0222 | -
R03270 | H(+) + [Dihydrolipoyllysine-residue acetyltransferase] S-acetyldihydrolipoyllysine + Thiamine diphosphate ⇌ 2-Hydroxyethyl-ThPP + Enzyme N6-(lipoyl)lysine | intracellular | 1.2.4.1 | DvMF_0222 | -
enzyme N6-(dihydrolipoyl)lysine:NAD+ oxidoreductase | H(+) + NADH(2-) + Enzyme N6-(lipoyl)lysine ⇌ dihydrolipoylprotein + NAD(+) | intracellular | 1.8.1.4 | DvMF_0222 or DvMF_0184 or DvMF_0185 or DvMF_0602 or DvMF_0603 or DvMF_0604 or DvMF_0605 or DvMF_2054 or DvMF_2055 or DvMF_2056 or DvMF_2057 | -
acetyl-CoA:enzyme N6-(dihydrolipoyl)lysine S-acetyltransferase | dihydrolipoylprotein + acetyl-CoA(4-) ⇌ CoA + [Dihydrolipoyllysine-residue acetyltransferase] S-acetyldihydrolipoyllysine | intracellular | 2.3.1.12 | DvMF_0222 | -
ethanol:NAD+ oxidoreductase | H(+) + NADH(2-) + acetaldehyde ⇌ ethanol + NAD(+) | intracellular | 1.1.1.1, 1.1.1.6, 1.1.1.71, 1.1.1.78 | DvMF_0321 or DvMF_1315 or DvMF_2322 | -
Ethanol:NADP+ oxidoreductase | H(+) + NADPH + acetaldehyde ⇌ ethanol + NADP(+) | intracellular | 1.1.1.1, 1.1.1.184, 1.1.1.191, 1.1.1.2, 1.1.1.21, 1.1.1.215, 1.1.1.263, 1.1.1.265, 1.1.1.283, 1.1.1.71, 1.1.1.72, 1.1.1.79, 1.1.1.91 | DvMF_0321 or DvMF_1315 or DvMF_2322 | -
ethanol:cytochrome c oxidoreductase | 2 H(+) + 2 ferrocytochrome c + acetaldehyde ⇌ 2 ferricytochrome c + ethanol | intracellular | 1.1.2.8 | DvMF_0321 or DvMF_1315 or DvMF_2322 | -
ethanol:cytochrome c oxidoreductase | 2 H(+) + 2 a reduced cytochrome cL + acetaldehyde ⇌ ethanol + 2 Cytochrome cL | intracellular | 1.1.2.7 | DvMF_0321 or DvMF_1315 or DvMF_2322 | -
ATP:D-fructose-6-phosphate 1-phosphotransferase | H(+) + D-fructofuranose 1,6-bisphosphate(4-) + ADP ⇌ ATP + beta-D-fructofuranose 6-phosphate(2-) | intracellular | 2.7.1.11 | DvMF_0763 or DvMF_0188 or DvMF_0404 | -
D-Fructose-1,6-bisphosphate 1-phosphohydrolase | H2O + D-fructofuranose 1,6-bisphosphate(4-) ⇌ beta-D-fructofuranose 6-phosphate(2-) + phosphate | intracellular | 3.1.3.11 | DvMF_0188 or DvMF_0404 or DvMF_0763 | -
alpha-D-Glucose 6-phosphate ketol-isomerase | beta-D-fructofuranose 6-phosphate(2-) ⇌ alpha-D-glucose 6-phosphate(2-) | intracellular | 5.3.1.9 | DvMF_2202 | -
alpha-D-Glucose 1-phosphate 1,6-phosphomutase | alpha-D-glucose 6-phosphate(2-) ⇌ alpha-D-glucose 1-phosphate(2-) | intracellular | 5.4.2.10, 5.4.2.2, 5.4.2.5, 5.4.2.6, 5.4.2.8 | DvMF_0227 or DvMF_2673 | -
alpha-D-Glucose 6-phosphate ketol-isomerase | alpha-D-glucose 6-phosphate(2-) ⇌ beta-D-glucose 6-phosphate(2-) | intracellular | 5.1.3.15, 5.3.1.9 | DvMF_2202 | -
D-glucose-6-phosphate aldose-ketose-isomerase | beta-D-fructofuranose 6-phosphate(2-) ⇌ beta-D-glucose 6-phosphate(2-) | intracellular | 5.3.1.9 | DvMF_2202 | -
ATP:beta-D-glucose 6-phosphotransferase | H(+) + beta-D-glucose 6-phosphate(2-) + ADP ⇌ beta-D-glucose + ATP | intracellular | 2.7.1.1, 2.7.1.2 | DvMF_0900 | -
Polyphosphate:D-glucose 6-phosphotransferase | beta-D-glucose + an oligophosphate ⇌ an oligophosphate + beta-D-glucose 6-phosphate(2-) | intracellular | 2.7.1.63 | DvMF_0900 | -
Polyphosphate:D-glucose 6-phosphotransferase | an oligophosphate + alpha-D-glucose ⇌ an oligophosphate + alpha-D-glucose 6-phosphate(2-) | intracellular | 2.7.1.63 | DvMF_0900 | -
ATP:alpha-D-glucose 6-phosphotransferase | H(+) + alpha-D-glucose 6-phosphate(2-) + ADP ⇌ ATP + alpha-D-glucose | intracellular | 2.7.1.1, 2.7.1.2 | DvMF_0900 | -
alpha-D-Glucose 6-phosphate phosphohydrolase | H2O + alpha-D-glucose 6-phosphate(2-) ⇌ phosphate + alpha-D-glucose | intracellular | 3.1.3.9 | DvMF_0900 | -
ADP:D-glucose 6-phosphotransferase | H(+) + AMP + alpha-D-glucose 6-phosphate(2-) ⇌ ADP + alpha-D-glucose | intracellular | 2.7.1.147 | DvMF_0900 | -
ADP:D-glucose 6-phosphotransferase | H(+) + AMP + beta-D-glucose 6-phosphate(2-) ⇌ beta-D-glucose + ADP | intracellular | 2.7.1.147 | DvMF_0900 | -
ADP:D-fructose-6-phosphate 1-phosphotransferase | H(+) + AMP + D-fructofuranose 1,6-bisphosphate(4-) ⇌ ADP + beta-D-fructofuranose 6-phosphate(2-) | intracellular | 2.7.1.146 | DvMF_0188 or DvMF_0404 or DvMF_0763 | -

Genes: DvMF_0013, DvMF_1751, DvMF_2633, DvMF_0321, DvMF_1315, DvMF_2322, DvMF_0965, DvMF_3160, DvMF_0416, DvMF_1987, DvMF_1990, DvMF_2187, DvMF_2339, DvMF_1810, DvMF_0439, DvMF_0633, DvMF_1414, DvMF_1462, DvMF_0012, DvMF_1440, DvMF_0348, DvMF_0763, DvMF_0188, DvMF_0404, DvMF_2202, DvMF_0227, DvMF_2673, DvMF_0900, DvMF_0222, DvMF_0184, DvMF_0185, DvMF_0602, DvMF_0603, DvMF_0604, DvMF_0605, DvMF_2054, DvMF_2055, DvMF_2056, DvMF_2057, DvMF_0975, DvMF_1780, DvMF_1956, DvMF_2671, DvMF_0003, DvMF_1775, DvMF_2783, DvMF_0153, DvMF_0154, DvMF_1882, DvMF_1883, DvMF_2624, DvMF_1860

Subsystem: Glycolysis / Gluconeogenesis